Path2Models BMID000000141828: Phenylalanine, tyrosine and tryptophan biosynthesis
Organism: Dehalococcoides sp. (strain GT)
29 reactions and 43 genes.
The model assigns no subsystems; reactions are grouped by the KEGG pathway of their KEGG reaction, so a group may be only a fragment of its pathway. Arrows are two-way because the pipeline did not curate directions.

1. L-serine hydro-lyase [adding 1-C-(indol-3-yl)glycerol 3-phosphate; L-tryptophan and glyceraldehyde-3-phosphate-forming], EC 4.2.1.20
   H2O + D-glyceraldehyde 3-phosphate + L-tryptophan zwitterion ⇌ L-serine + (1S,2R)-1-C-(indol-3-yl)glycerol 3-phosphate(2-)  (intracellular)
   Genes: DehalGT_0871 or DehalGT_1186 or DehalGT_1187 or MetaCyc_GHAK_1232_MONOMER or MetaCyc_GHAK_904_MONOMER or MetaCyc_GHAK_1233_MONOMER

2. (1S,2R)-1-C-(indol-3-yl)glycerol 3-phosphate D-glyceraldehyde-3-phosphate-lyase, EC 4.1.2.8, 4.2.1.20
   indole + D-glyceraldehyde 3-phosphate ⇌ (1S,2R)-1-C-(indol-3-yl)glycerol 3-phosphate(2-)  (intracellular)
   Genes: DehalGT_1187 or MetaCyc_GHAK_1232_MONOMER or MetaCyc_GHAK_904_MONOMER or MetaCyc_GHAK_1233_MONOMER

3. 1-(2-Carboxyphenylamino)-1-deoxy-D-ribulose-5-phosphate carboxy-lyase(cyclizing), EC 4.1.1.48
   H(+) + 1-(2-carboxylatophenylamino)-1-deoxy-D-ribulose 5-phosphate(3-) ⇌ CO(2) + H2O + (1S,2R)-1-C-(indol-3-yl)glycerol 3-phosphate(2-)  (intracellular)
   Genes: DehalGT_1183 or MetaCyc_GHAK_1229_MONOMER

4. prephenate hydro-lyase (decarboxylating; phenylpyruvate-forming), EC 1.3.1.12, 4.2.1.51, 4.2.1.91
   H(+) + prephenate ⇌ CO(2) + H2O + keto-phenylpyruvate  (intracellular)
   Genes: DehalGT_0402 or DehalGT_1354 or MetaCyc_GHAK_409_MONOMER or MetaCyc_GHAK_1401_MONOMER

5. L-arogenate hydro-lyase (decarboxylating; L-phenylalanine-forming), EC 4.2.1.51, 4.2.1.91
   H(+) + L-arogenate(1-) ⇌ CO(2) + H2O + L-phenylalanine  (intracellular)
   Genes: DehalGT_0402 or DehalGT_1354

6. Prephenate:NAD+ oxidoreductase(decarboxylating), EC 1.3.1.12, 1.3.1.43, 1.3.1.52
   prephenate + NAD(+) ⇌ NADH(2-) + CO(2) + 3-(4-hydroxyphenyl)pyruvate  (intracellular)
   Genes: DehalGT_0401 or MetaCyc_GHAK_408_MONOMER

7. L-tyrosine:2-oxoglutarate aminotransferase, EC 2.6.1.1, 2.6.1.5, 2.6.1.57, 2.6.1.9
   2-oxoglutarate + L-tyrosine zwitterion ⇌ 3-(4-hydroxyphenyl)pyruvate + L-glutamate  (intracellular)
   Genes: DehalGT_0587 or DehalGT_0723

8. Prephenate:NADP+ oxidoreductase(decarboxylating), EC 1.3.1.13, 1.3.1.43
   CO(2) + 3-(4-hydroxyphenyl)pyruvate + NADPH ⇌ NADP(+) + prephenate  (intracellular)
   Genes: DehalGT_0401 or MetaCyc_GHAK_408_MONOMER

9. Shikimate:NADP+ 3-oxidoreductase, EC 1.1.1.25, 1.1.1.282
   H(+) + NADPH + 3-Dehydroshikimate ⇌ NADP(+) + shikimate  (intracellular)
   Genes: DehalGT_0406 or MetaCyc_GHAK_413_MONOMER

10. ATP:shikimate 3-phosphotransferase, EC 2.7.1.71
   H(+) + 3-phosphoshikimate + ADP ⇌ ATP + shikimate  (intracellular)
   Genes: DehalGT_0405 or MetaCyc_GHAK_412_MONOMER

11. Shikimate:pyrroloquinoline-quinone 3-oxidoreductase, EC 1.1.5.8, 1.1.99.25
   3-Dehydroshikimate + pyrroloquinoline quinol(3-) ⇌ pyrroloquinoline quinone + shikimate  (intracellular)
   Genes: DehalGT_0406

12. shikimate:NAD+ 3-oxidoreductase, EC 1.1.1.-, 1.1.1.25, 1.1.1.282
   H(+) + NADH(2-) + 3-Dehydroshikimate ⇌ shikimate + NAD(+)  (intracellular)
   Genes: DehalGT_0406

13. L-phenylalanine:NAD+ oxidoreductase (deaminating), EC 1.4.1.20, 1.4.1.9
   H2O + NAD(+) + L-phenylalanine ⇌ H(+) + NADH(2-) + NH4(+) + keto-phenylpyruvate  (intracellular)
   Genes: DehalGT_0587 or DehalGT_0723

14. chorismate pyruvate-lyase (amino-accepting; anthranilate-forming), EC 4.1.3.27
   H(+) + anthranilate + H2O + pyruvate ⇌ NH4(+) + chorismate(2-)  (intracellular)
   Genes: DehalGT_1180 or DehalGT_1181

15. 5-O-(1-Carboxyvinyl)-3-phosphoshikimate phosphate-lyase (chorismate-forming), EC 4.2.3.5
   chorismate(2-) + phosphate ⇌ 5-O-(1-carboxylatovinyl)-3-phosphonatoshikimate  (intracellular)
   Genes: DehalGT_0403 or MetaCyc_GHAK_410_MONOMER

16. Phosphoenolpyruvate:3-phosphoshikimate 5-O-(1-carboxyvinyl)-transferase, EC 2.5.1.19
   3-phosphoshikimate + phosphoenolpyruvate ⇌ 5-O-(1-carboxylatovinyl)-3-phosphonatoshikimate + phosphate  (intracellular)
   Genes: DehalGT_0404 or MetaCyc_GHAK_411_MONOMER

17. Chorismate pyruvate-lyase (amino-accepting), EC 4.1.3.27
   H(+) + anthranilate + pyruvate + L-glutamate ⇌ chorismate(2-) + L-glutamine zwitterion  (intracellular)
   Genes: DehalGT_1180 or DehalGT_1181 or MetaCyc_GHAK_1226_MONOMER

18. Chorismate pyruvatemutase, EC 5.4.99.5
   chorismate(2-) ⇌ prephenate  (intracellular)
   Genes: DehalGT_0402 or MetaCyc_GHAK_408_MONOMER

19. L-Phenylalanine:oxygen oxidoreductase (deaminating), EC 1.4.3.2
   H2O + dioxygen + L-phenylalanine ⇌ NH4(+) + keto-phenylpyruvate + hydrogen peroxide  (intracellular)
   Genes: DehalGT_0587 or DehalGT_0723

20. L-Tyrosine:oxygen oxidoreductase (deaminating), EC 1.4.3.2
   H(+) + H2O + dioxygen + L-tyrosine zwitterion ⇌ H(+) + NH4(+) + 3-(4-hydroxyphenyl)pyruvate + hydrogen peroxide  (intracellular)
   Genes: DehalGT_0587 or DehalGT_0723

21. L-tyrosine:pyruvate aminotransferase, EC 2.6.1.58
   pyruvate + L-tyrosine zwitterion ⇌ 3-(4-hydroxyphenyl)pyruvate + L-alanine zwitterion  (intracellular)
   Genes: DehalGT_0587 or DehalGT_0723

22. L-phenylalanine:pyruvate aminotransferase, EC 2.6.1.58
   pyruvate + L-phenylalanine ⇌ keto-phenylpyruvate + L-alanine zwitterion  (intracellular)
   Genes: DehalGT_0587 or DehalGT_0723

23. L-Phenylalanine:2-oxoglutarate aminotransferase, EC 2.6.1.1, 2.6.1.24, 2.6.1.42, 2.6.1.5, 2.6.1.57, 2.6.1.58, 2.6.1.60, 2.6.1.7, 2.6.1.9
   2-oxoglutarate + L-phenylalanine ⇌ keto-phenylpyruvate + L-glutamate  (intracellular)
   Genes: DehalGT_0587 or DehalGT_0723

24. L-serine hydro-lyase (adding indole; L-tryptophan-forming), EC 4.2.1.122, 4.2.1.20
   H2O + L-tryptophan zwitterion ⇌ indole + L-serine  (intracellular)
   Genes: DehalGT_0871 or DehalGT_1186 or DehalGT_1187 or MetaCyc_GHAK_1232_MONOMER or MetaCyc_GHAK_904_MONOMER or MetaCyc_GHAK_1233_MONOMER

25. Phosphoenolpyruvate:D-erythrose-4-phosphate C-(1-carboxyvinyl)transferase (phosphate hydrolysing, 2-carboxy-2-oxoethyl-forming), EC 2.5.1.54, 4.1.2.15
   H2O + D-erythrose 4-phosphate(2-) + phosphoenolpyruvate ⇌ 7-phospho-2-dehydro-3-deoxy-D-arabino-heptonate + phosphate  (intracellular)
   Genes: DehalGT_0409 or DehalGT_1185 or MetaCyc_GHAK_416_MONOMER or MetaCyc_GHAK_1231_MONOMER

26. 2-Dehydro-3-deoxy-D-arabino-heptonate 7-phosphate phosphate-lyase (cyclyzing), EC 4.2.3.4, 4.6.1.3
   (-)-3-dehydroquinate + phosphate ⇌ 7-phospho-2-dehydro-3-deoxy-D-arabino-heptonate  (intracellular)
   Genes: DehalGT_0343 or DehalGT_0408 or MetaCyc_GHAK_349_MONOMER or MetaCyc_GHAK_415_MONOMER

27. N-(5-Phospho-D-ribosyl)anthranilate:pyrophosphate phosphoribosyl-transferase, EC 2.4.2.18
   anthranilate + 5-phosphoribosyl diphosphate ⇌ diphosphate(3-) + N-(5-phosphonato-beta-D-ribosyl)anthranilate  (intracellular)
   Genes: DehalGT_0154 or DehalGT_1182 or MetaCyc_GHAK_156_MONOMER or MetaCyc_GHAK_1228_MONOMER

28. N-(5-Phospho-beta-D-ribosyl)anthranilate ketol-isomerase, EC 5.3.1.24
   N-(5-phosphonato-beta-D-ribosyl)anthranilate ⇌ 1-(2-carboxylatophenylamino)-1-deoxy-D-ribulose 5-phosphate(3-)  (intracellular)
   Genes: DehalGT_1184 or MetaCyc_GHAK_1230_MONOMER

29. 3-Dehydroquinate hydro-lyase, EC 4.2.1.10
   H2O + 3-Dehydroshikimate ⇌ (-)-3-dehydroquinate  (intracellular)
   Genes: DehalGT_0407 or MetaCyc_GHAK_414_MONOMER

Genes: DehalGT_0871, DehalGT_1186, DehalGT_1187, MetaCyc_GHAK_1232_MONOMER, MetaCyc_GHAK_904_MONOMER, MetaCyc_GHAK_1233_MONOMER, DehalGT_0587, DehalGT_0723, DehalGT_0409, DehalGT_1185, MetaCyc_GHAK_416_MONOMER, MetaCyc_GHAK_1231_MONOMER, DehalGT_0403, MetaCyc_GHAK_410_MONOMER, DehalGT_1183, MetaCyc_GHAK_1229_MONOMER, DehalGT_1184, MetaCyc_GHAK_1230_MONOMER, DehalGT_0154, DehalGT_1182, MetaCyc_GHAK_156_MONOMER, MetaCyc_GHAK_1228_MONOMER, DehalGT_1180, DehalGT_1181, MetaCyc_GHAK_1226_MONOMER, DehalGT_0402, MetaCyc_GHAK_408_MONOMER, DehalGT_1354, MetaCyc_GHAK_409_MONOMER, MetaCyc_GHAK_1401_MONOMER, DehalGT_0401, DehalGT_0404, MetaCyc_GHAK_411_MONOMER, DehalGT_0405, MetaCyc_GHAK_412_MONOMER, DehalGT_0406, MetaCyc_GHAK_413_MONOMER, DehalGT_0407, MetaCyc_GHAK_414_MONOMER, DehalGT_0343, DehalGT_0408, MetaCyc_GHAK_349_MONOMER, MetaCyc_GHAK_415_MONOMER